Pathway: Carbon metabolism - Wolbachia endosymbiont of Carposina sasakii
KEGG pathway wec01200
Organism: Wolbachia endosymbiont of Carposina sasakii (Prokaryotes > Bacteria > Alphaproteobacteria > Wolbachia)
Derived from the reference map by orthology, which does not show that the pathway is active here.
Class: Pathway map

Carbon metabolism is the most basic aspect of life. This map presents an overall view of central carbon metabolism, where the number of carbons is shown for each compound denoted by a circle, excluding a cofactor (CoA, CoM, THF, or THMPT) that is replaced by an asterisk. The map contains carbon utilization pathways of glycolysis (map00010), pentose phosphate pathway (map00030), and citrate cycle (map00020), and six known carbon fixation pathways (map00710 and map00720) as well as some pathways of methane metabolism (map00680). The six carbon fixation pathways are: (1) reductive pentose phosphate cycle (Calvin cycle) in plants and cyanobacteria that perform oxygenic photosynthesis, (2) reductive citrate cycle in photosynthetic green sulfur bacteria and some chemolithoautotrophs, (3) 3-hydroxypropionate bi-cycle in photosynthetic green nonsulfur bacteria, two variants of 4-hydroxybutyrate pathways in Crenarchaeota called (4) hydroxypropionate-hydroxybutyrate cycle and (5) dicarboxylate-hydroxybutyrate cycle, and (6) reductive acetyl-CoA pathway in methanogenic bacteria.

Citrate cycle (TCA cycle, Krebs cycle) (module M00009, complete in this genome)
1) Acetyl-CoA + Oxaloacetate <=> Citrate. Citrate + CoA <=> Acetyl-CoA + H2O + Oxaloacetate (R00351, EC 2.3.3.1). Catalysed by citrate synthase: wCauA_00445.
2) Citrate => Isocitrate. Citrate <=> cis-Aconitate + H2O (R01325, EC 4.2.1.3). Catalysed by aconitate hydratase: acnA (wCauA_02565). Then: Isocitrate <=> cis-Aconitate + H2O (R01900, EC 4.2.1.3). Catalysed by aconitate hydratase: acnA. Alternatively: Citrate <=> Isocitrate (R01324, EC 4.2.1.3). Catalysed by aconitate hydratase: acnA.
3) Isocitrate => 2-Oxoglutarate. Isocitrate + NADP+ <=> Oxalosuccinate + NADPH + H+ (R01899, EC 1.1.1.42). Catalysed by isocitrate dehydrogenase: icd (wCauA_04550). Then: Oxalosuccinate <=> 2-Oxoglutarate + CO2 (R00268, EC 1.1.1.42). Catalysed by isocitrate dehydrogenase: icd. Alternatively: Isocitrate + NADP+ <=> 2-Oxoglutarate + CO2 + NADPH + H+ (R00267, EC 1.1.1.42). Catalysed by isocitrate dehydrogenase: icd.
4) 2-Oxoglutarate + Enzyme N6-(lipoyl)lysine => [Dihydrolipoyllysine-residue succinyltransferase] S-succinyldihydrolipoyllysine. 2-Oxoglutarate + Thiamin diphosphate <=> 3-Carboxy-1-hydroxypropyl-ThPP + CO2 (R00621, EC 1.2.4.2). Catalysed by 2-oxoglutarate dehydrogenase E1 component: wCauA_03015. Then: 3-Carboxy-1-hydroxypropyl-ThPP + Enzyme N6-(lipoyl)lysine <=> [Dihydrolipoyllysine-residue succinyltransferase] S-succinyldihydrolipoyllysine + Thiamin diphosphate (R03316, EC 1.2.4.2). Catalysed by 2-oxoglutarate dehydrogenase E1 component: wCauA_03015. Alternatively: 2-Oxoglutarate + Enzyme N6-(lipoyl)lysine <=> [Dihydrolipoyllysine-residue succinyltransferase] S-succinyldihydrolipoyllysine + CO2 (R01700, EC 1.2.4.2). Catalysed by 2-oxoglutarate dehydrogenase E1 component: wCauA_03015.
5) [Dihydrolipoyllysine-residue succinyltransferase] S-succinyldihydrolipoyllysine => Succinyl-CoA + Enzyme N6-(dihydrolipoyl)lysine. Succinyl-CoA + Enzyme N6-(dihydrolipoyl)lysine <=> CoA + [Dihydrolipoyllysine-residue succinyltransferase] S-succinyldihydrolipoyllysine (R02570, EC 2.3.1.61). Catalysed by 2-oxoglutarate dehydrogenase E2 component (dihydrolipoamide succinyltransferase): odhB (wCauA_05550).
6) Enzyme N6-(dihydrolipoyl)lysine => Enzyme N6-(lipoyl)lysine. Enzyme N6-(dihydrolipoyl)lysine + NAD+ <=> Enzyme N6-(lipoyl)lysine + NADH + H+ (R07618, EC 1.8.1.4). Catalysed by dihydrolipoyl dehydrogenase: lpdA (wCauA_03975), lpdA (wCauA_04735).
7) Succinyl-CoA <=> Succinate. ATP + Succinate + CoA <=> ADP + Orthophosphate + Succinyl-CoA (R00405, EC 6.2.1.5). Catalysed by succinyl-CoA synthetase alpha subunit: sucD (wCauA_00945); succinyl-CoA synthetase beta subunit: sucC (wCauA_00950).
8) Succinate <=> Fumarate. Quinone + Succinate <=> Hydroquinone + Fumarate (R02164, EC 1.3.5.1). Catalysed by succinate dehydrogenase flavoprotein subunit: wCauA_05800; succinate dehydrogenase iron-sulfur subunit: wCauA_04850; succinate dehydrogenase cytochrome b subunit: sdhC (wCauA_01025); succinate dehydrogenase membrane anchor subunit: sdhD (wCauA_01030).
9) Fumarate <=> (S)-Malate. (S)-Malate <=> Fumarate + H2O (R01082, EC 4.2.1.2). Catalysed by fumarate hydratase, class II: fumC (wCauA_06100).
10) (S)-Malate <=> Oxaloacetate. (S)-Malate + NAD+ <=> Oxaloacetate + NADH + H+ (R00342, EC 1.1.1.37). Catalysed by malate dehydrogenase: mdh (wCauA_00570).

CAM (Crassulacean acid metabolism), light (module M00169, complete in this genome)
1) (S)-Malate <=> Pyruvate + CO2. (S)-Malate + NADP+ <=> Pyruvate + CO2 + NADPH + H+ (R00216, EC 1.1.1.40). Catalysed by malate dehydrogenase (oxaloacetate-decarboxylating)(NADP+): wCauA_06080.
2) Pyruvate => Phosphoenolpyruvate. ATP + Pyruvate + Orthophosphate <=> AMP + Phosphoenolpyruvate + Diphosphate (R00206, EC 2.7.9.1). Catalysed by pyruvate, orthophosphate dikinase: wCauA_03630.

Reductive pentose phosphate cycle (Calvin cycle) (module M00165, partly present)
1) CO2 + D-Ribulose 1,5-bisphosphate => 3-Phospho-D-glycerate. Reaction R00024. No gene is listed for this step.
2) 3-Phospho-D-glycerate <=> 3-Phospho-D-glyceroyl phosphate. ATP + 3-Phospho-D-glycerate <=> ADP + 3-Phospho-D-glyceroyl phosphate (R01512, EC 2.7.2.3). Catalysed by phosphoglycerate kinase: wCauA_00755.
3) 3-Phospho-D-glyceroyl phosphate <=> D-Glyceraldehyde 3-phosphate. D-Glyceraldehyde 3-phosphate + Orthophosphate + NAD+ <=> 3-Phospho-D-glyceroyl phosphate + NADH + H+ (R01061, EC 1.2.1.12). Catalysed by glyceraldehyde 3-phosphate dehydrogenase (phosphorylating): wCauA_05880.
4) D-Glyceraldehyde 3-phosphate <=> Glycerone phosphate (R01015, EC 5.3.1.1). Catalysed by triosephosphate isomerase (TIM): wCauA_02620.
5) D-Glyceraldehyde 3-phosphate + Glycerone phosphate <=> D-Fructose 1,6-bisphosphate. D-Fructose 1,6-bisphosphate <=> Glycerone phosphate + D-Glyceraldehyde 3-phosphate (R01068, EC 4.1.2.13). Catalysed by fructose-bisphosphate aldolase, class I: wCauA_01095.
6) D-Fructose 1,6-bisphosphate => D-Fructose 6-phosphate. D-Fructose 1,6-bisphosphate + H2O <=> D-Fructose 6-phosphate + Orthophosphate (R00762, EC 3.1.3.11). Catalysed by fructose-1,6-bisphosphatase II: glpX (wCauA_03640).
7) D-Fructose 6-phosphate + D-Glyceraldehyde 3-phosphate <=> D-Erythrose 4-phosphate + D-Xylulose 5-phosphate (R01067, EC 2.2.1.1). Catalysed by transketolase: tkt (wCauA_04400).
8) D-Erythrose 4-phosphate + Glycerone phosphate => Sedoheptulose 1,7-bisphosphate. Sedoheptulose 1,7-bisphosphate <=> Glycerone phosphate + D-Erythrose 4-phosphate (R01829, EC 4.1.2.13). Catalysed by fructose-bisphosphate aldolase, class I: wCauA_01095.
9) From the product of step 7: D-Erythrose 4-phosphate + D-Fructose 6-phosphate <=> Sedoheptulose 7-phosphate + D-Glyceraldehyde 3-phosphate. Sedoheptulose 7-phosphate + D-Glyceraldehyde 3-phosphate <=> D-Erythrose 4-phosphate + D-Fructose 6-phosphate (R08575, EC 2.2.1.2). Catalysed by transaldolase: fsa (wCauA_05525).
10) From the product of step 8: Sedoheptulose 1,7-bisphosphate => Sedoheptulose 7-phosphate. Reaction R01845. No gene is listed for this step.
11) Sedoheptulose 7-phosphate + D-Glyceraldehyde 3-phosphate <=> D-Ribose 5-phosphate + D-Xylulose 5-phosphate (R01641, EC 2.2.1.1). Catalysed by transketolase: tkt.
12) D-Ribose 5-phosphate <=> D-Ribulose 5-phosphate. Reaction R01056. No gene is listed for this step.
13) From the product of step 11: D-Xylulose 5-phosphate <=> D-Ribulose 5-phosphate. D-Ribulose 5-phosphate <=> D-Xylulose 5-phosphate (R01529, EC 5.1.3.1). Catalysed by ribulose-phosphate 3-epimerase: wCauA_05240.
14) D-Ribulose 5-phosphate => D-Ribulose 1,5-bisphosphate. Reaction R01523. No gene is listed for this step.

Glycolysis (Embden-Meyerhof pathway), glucose => pyruvate (module M00001, partly present)
1) alpha-D-Glucose => alpha-D-Glucose 6-phosphate. Reaction R01786 or R02189 or R09085. No gene is listed for this step.
2) alpha-D-Glucose 6-phosphate <=> D-Fructose 6-phosphate. Reaction R13199. No gene is listed for this step.
3) D-Fructose 6-phosphate => D-Fructose 1,6-bisphosphate. Reaction R00756 or R05805. No gene is listed for this step.
4) D-Fructose 1,6-bisphosphate <=> Glycerone phosphate + D-Glyceraldehyde 3-phosphate. Reaction R01068 (wCauA_01095), as in step 5 of module M00165.
5) Glycerone phosphate <=> D-Glyceraldehyde 3-phosphate. Reaction R01015 (wCauA_02620), as in step 4 of module M00165.
6) D-Glyceraldehyde 3-phosphate <=> 3-Phospho-D-glyceroyl phosphate. Reaction R01061 (wCauA_05880), as in step 3 of module M00165.
7) 3-Phospho-D-glyceroyl phosphate <=> 3-Phospho-D-glycerate. Reaction R01512 (wCauA_00755), as in step 2 of module M00165.
8) 3-Phospho-D-glycerate <=> 2-Phospho-D-glycerate. 2-Phospho-D-glycerate <=> 3-Phospho-D-glycerate (R01518, EC 5.4.2.12). Catalysed by 2,3-bisphosphoglycerate-independent phosphoglycerate mutase: wCauA_06580.
9) 2-Phospho-D-glycerate <=> Phosphoenolpyruvate. 2-Phospho-D-glycerate <=> Phosphoenolpyruvate + H2O (R00658, EC 4.2.1.11). Catalysed by enolase 1/2/3: wCauA_06120.
10) Phosphoenolpyruvate => Pyruvate. Reaction R00200. No gene is listed for this step.

Further reactions
  Propanoyl-CoA => (S)-Methylmalonyl-CoA. ATP + Propanoyl-CoA + HCO3- <=> ADP + Orthophosphate + (S)-Methylmalonyl-CoA (R01859, EC 6.4.1.3). Catalysed by propionyl-CoA carboxylase alpha subunit: wCauA_05775; propionyl-CoA carboxylase beta subunit: wCauA_00430.
  Glycine => L-Serine. 5,10-Methylenetetrahydrofolate + Glycine + H2O <=> Tetrahydrofolate + L-Serine (R00945, EC 2.1.2.1). Catalysed by glycine hydroxymethyltransferase: wCauA_07145.
  Glycine => Ammonia. Glycine + Tetrahydrofolate + NAD+ <=> 5,10-Methylenetetrahydrofolate + Ammonia + CO2 + NADH + H+ (R01221, EC 1.4.1.27). Catalysed by dihydrolipoyl dehydrogenase: lpdA.
  10-Formyltetrahydrofolate => 5,10-Methenyltetrahydrofolate. 5,10-Methenyltetrahydrofolate + H2O <=> 10-Formyltetrahydrofolate + H+ (R01655, EC 3.5.4.9). Catalysed by methylenetetrahydrofolate dehydrogenase (NADP+) / methenyltetrahydrofolate cyclohydrolase: folD (wCauA_03455).
  5,10-Methenyltetrahydrofolate => 5,10-Methylenetetrahydrofolate. 5,10-Methylenetetrahydrofolate + NADP+ <=> 5,10-Methenyltetrahydrofolate + NADPH (R01220, EC 1.5.1.5). Catalysed by methylenetetrahydrofolate dehydrogenase (NADP+) / methenyltetrahydrofolate cyclohydrolase: folD.
  Dihydrolipoylprotein => Lipoylprotein. Dihydrolipoylprotein + NAD+ <=> Lipoylprotein + NADH + H+ (R03815, EC 1.8.1.4). Catalysed by dihydrolipoyl dehydrogenase: lpdA.
  D-Ribose 5-phosphate <=> 5-Phospho-alpha-D-ribose 1-diphosphate. ATP + D-Ribose 5-phosphate <=> AMP + 5-Phospho-alpha-D-ribose 1-diphosphate (R01049, EC 2.7.6.1). Catalysed by ribose-phosphate pyrophosphokinase: prs (wCauA_02470).
  (Z)-But-2-ene-1,2,3-tricarboxylate <=> (2S,3R)-3-Hydroxybutane-1,2,3-tricarboxylate. (2S,3R)-3-Hydroxybutane-1,2,3-tricarboxylate <=> (Z)-But-2-ene-1,2,3-tricarboxylate + H2O (R04425, EC 4.2.1.99). Catalysed by aconitate hydratase A / 2-methylisocitrate dehydratase: acnA.
  Pyruvate => Acetyl-CoA. Pyruvate + CoA + NAD+ <=> Acetyl-CoA + CO2 + NADH + H+ (R00209, EC 1.2.1.104). Catalysed by pyruvate dehydrogenase E1 component subunit alpha: pdhA (wCauA_05700); pyruvate dehydrogenase E1 component subunit beta: wCauA_05985; dihydrolipoyl dehydrogenase: lpdA; pyruvate dehydrogenase E2 component (dihydrolipoyllysine-residue acetyltransferase): wCauA_00805.
  2-Oxoglutarate => Succinyl-CoA. 2-Oxoglutarate + CoA + NAD+ <=> Succinyl-CoA + CO2 + NADH + H+ (R08549, EC 1.2.1.105). Catalysed by 2-oxoglutarate dehydrogenase E1 component: wCauA_03015; dihydrolipoyl dehydrogenase: lpdA; 2-oxoglutarate dehydrogenase E2 component (dihydrolipoamide succinyltransferase): odhB.

Modules complete in this genome
  Citrate cycle, first carbon oxidation, oxaloacetate => 2-oxoglutarate (M00010)
  Citrate cycle, second carbon oxidation, 2-oxoglutarate => oxaloacetate (M00011)
  PRPP biosynthesis, ribose-5P => PRPP (M00005)
  Citrate cycle (TCA cycle, Krebs cycle) (M00009)
  Pyruvate oxidation, pyruvate => acetyl-CoA (M00307)
  CAM (Crassulacean acid metabolism), light (M00169)
